One subsystem of KBase model GCF_001021065.1, a genome-scale metabolic model of Corynebacterium uterequi: 9 reactions and 5 genes.
The model file names no subsystems; reactions are grouped by the subsystem or pathway that their identifiers have in BiGG, VMH, KEGG or MetaCyc, so a group may be only a fragment of its pathway.

1. D-ribulose 5-phosphate formate-lyase (L-3,4-dihydroxybutan-2-one 4-phosphate-forming), EC 4.1.99.12
   D-Ribulose5-phosphate → Formate + H+ + 3-4-dihydroxy-2-butanone4-phosphate  (cytosol)
   Genes: CUTER_RS05765

2. 5-amino-6-(D-ribitylamino)uracil butanedionetransferase, EC 2.5.1.78
   4--1-D-Ribitylamino-5-aminouracil + 3-4-dihydroxy-2-butanone4-phosphate ⇌ 2 H2O + Phosphate + H+ + 6-7-Dimethyl-8--1-D-ribityllumazine  (cytosol)
   Genes: CUTER_RS05760

3. 6,7-Dimethyl-8-(1-D-ribityl)lumazine:6,7-dimethyl-8-(1-D-ribityl)lumazine 2,3-butanediyltransferase, EC 2.5.1.9
   H+ + 2 6-7-Dimethyl-8--1-D-ribityllumazine → Riboflavin + 4--1-D-Ribitylamino-5-aminouracil  (cytosol)
   Genes: CUTER_RS05770

4. ATP:riboflavin 5'-phosphotransferase, EC 2.7.1.26
   ATP + Riboflavin ⇌ ADP + FMN + H+  (cytosol)
   Genes: CUTER_RS06560

5. ATP:FMN adenylyltransferase, EC 2.7.7.2
   ATP + FMN → PPi + FAD  (cytosol)
   Genes: CUTER_RS06560

6. GTP 7,8-8,9-dihydrolase (diphosphate-forming), EC 3.5.4.25
   3 H2O + GTP → PPi + Formate + 3 H+ + 2,5-Diamino-6-(5'-phosphoribosylamino)-4-pyrimidineone  (cytosol)
   Genes: CUTER_RS05765

7. 2,5-Diamino-6-hydroxy-4-(5-phosphoribosylamino)-pyrimidine 2-aminohydrolase, EC 3.5.4.26
   H2O + H+ + 2,5-Diamino-6-(5'-phosphoribosylamino)-4-pyrimidineone → NH3 + 5-Amino-6--5-phosphoribosylaminouracil  (cytosol)
   Genes: CUTER_RS05775

8. 5-amino-6-(5-phosphoribitylamino)uracil:NADP+ 1'-oxidoreductase, EC 1.1.1.193
   NADP + 5-Amino-6--5-phosphoribitylaminouracil ⇌ NADPH + H+ + 5-Amino-6--5-phosphoribosylaminouracil  (cytosol)
   Genes: CUTER_RS05775

9. pyrimidine phosphatase, EC 3.1.3.-, 3.1.3.104
   H2O + 5-Amino-6--5-phosphoribitylaminouracil → Phosphate + 4--1-D-Ribitylamino-5-aminouracil  (cytosol)

Subsystem: Riboflavin metabolism